leucinedegradationI in an organism or community that the file does not name
Subsystem of PlantCoreMetabolism v2.0.0 (cropsinsilico/tissue-specific-FBA-models), a genome-scale metabolic model of an organism or community that the file does not name. It holds 6 reactions.

- 2-KETOGLUTARATE + L-Leucine <=> L-Glutamate + 2K-4CH3-PENTANOATE in the mitochondrion. BRANCHED-CHAINAMINOTRANSFERLEU-RXN:Branched-chain amino acid aminotransferase (EC 2.6.1.42), no gene assigned.
- CO-A + NAD + 2K-4CH3-PENTANOATE => CARBON-DIOXIDE + NADH + ISOVALERYL-COA in the mitochondrion. 2KETO-4METHYL-PENTANOATE-DEHYDROG-RXN:NIL, no gene assigned.
- L-Leucine + 2-KETOGLUTARATE <=> 2K-4CH3-PENTANOATE + L-Glutamate in the plastid. BRANCHED-CHAINAMINOTRANSFERLEU-RXN:Branched-chain amino acid aminotransferase (EC 2.6.1.42), no gene assigned.
- 0.1 aATP + 3-METHYL-CROTONYL-COA + H2CO3 + 0.9 ATP => 0.9 H+ + TRANS-3-METHYL-GLUTACONYL-COA + 0.2 aADP + 0.8 ADP + Pi in the mitochondrion. METHYLCROTONYL-COA-CARBOXYLASE-RXN:Methylcrotonyl-CoA carboxylase (EC 6.4.1.4), no gene assigned.
- H2O + TRANS-3-METHYL-GLUTACONYL-COA => 3-HYDROXY-3-METHYL-GLUTARYL-COA in the mitochondrion. METHYLGLUTACONYL-COA-HYDRATASE-RXN:Methylglutaconyl-CoA hydratase (EC 4.2.1.18), no gene assigned.
- 3-HYDROXY-3-METHYL-GLUTARYL-COA => 3-KETOBUTYRATE + ACETYL-COA in the mitochondrion. HYDROXYMETHYLGLUTARYL-COA-LYASE-RXN:Hydroxymethylglutaryl-CoA lyase (EC 4.1.3.4), no gene assigned.